Aminosugar metabolism in Mycobacterium abscessus M152
Subsystem of AGORA2 Mycobacterium abscessus M152, a genome-scale metabolic model of Mycobacterium abscessus M152, version 2.01. It holds 10 reactions and 10 genes.
Reactions are grouped by the subsystem they have in other AGORA2 strains.

1. N-Acetylglucosamine-6-Phosphate Deacetylase, EC 3.5.1.25
   N-acetyl-D-glucosamine 6-phosphate(2-) + Water -> Acetate + D-Glucosamine 6-phosphate  (cytoplasm)
   Genes: Y1I_RS0101340
   Rhea 22939; KEGG R02059; MetaNetX MNXR95528

2. Glucosamine-6-Phosphate Deaminase, EC 3.5.99.6
   D-Glucosamine 6-phosphate + Water -> D-Fructose 6-phosphate + Ammonium  (cytoplasm)
   Genes: Y1I_RS0101335
   Rhea 12175; KEGG R00765; MetaNetX MNXR99905

3. Glutamine-Fructose-6-Phosphate Transaminase, EC 2.6.1.16
   D-Fructose 6-phosphate + L-glutamine -> D-Glucosamine 6-phosphate + L-glutamate  (cytoplasm)
   Genes: 1176125.3.1711.peg
   MetaNetX MNXR100107

4. Hexosaminidase, EC 3.2.1.52
   N,N-diacetylchitobiose + Water <-> 2 N-acetyl-D-glucosamine  (cytoplasm)
   Genes: Y1I_RS0120735
   MetaNetX MNXR5635

5. UDP-N-Acetylglucosamine Diphosphorylase, EC 2.7.7.23
   N-Acetyl-D-glucosamine 1-phosphate + proton + UTP -> Diphosphate + UDP-N-acetyl-alpha-D-glucosamine(2-)  (cytoplasm)
   Genes: 1176125.3.3118_5_4.peg
   MetaNetX MNXR105033

6. UDP-N-acetylglucosamine 2-epimerase, EC 5.1.3.14
   UDP-N-acetyl-alpha-D-glucosamine(2-) <-> UDP-N-acetyl-D-mannosamine  (cytoplasm)
   MetaNetX MNXR55976

7. beta-1,4-N-acetylmannosaminyltransferase, EC 2.4.1.187
   UDP-N-acetyl-D-mannosamine + Undecaprenyl diphospho N-acetyl-glucosamine <-> N-Acetyl-beta-D-mannosaminyl-1,4-N-acetyl-D- glucosaminyldiphosphoundecaprenol + proton + UDP  (cytoplasm)
   MetaNetX MNXR71097

8. UDP-N-Acetylglucosamine 4-Epimerase, EC 5.1.3.7
   UDP-N-acetyl-alpha-D-glucosamine(2-) <-> UDP-N-acetyl-D-galactosamine(2-)  (cytoplasm)
   Genes: Y1I_RS0100805 or Y1I_RS0124275 or Y1I_RS0114590
   MetaNetX MNXR55978

9. UDP-N-acetylglucosamine 1-carboxyvinyltransferase (EC 2.5.1.7)
   Phosphoenolpyruvate + UDP-N-acetyl-alpha-D-glucosamine(2-) <-> hydrogenphosphate + UDP-N-acetyl-3-O-(1-carboxyvinyl)-D-glucosamine  (cytoplasm)
   Genes: Y1I_RS0114030
   MetaNetX MNXR55980

10. UDPgalactopyranose mutase, EC 5.4.99.9
   UDP-D-galactose(2-) -> UDP-D-galacto-1,4-furanose  (cytoplasm)
   Genes: Y1I_RS0123555
   MetaNetX MNXR55999